Tyrosine, Tryptophan, and Phenylalanine Metabolism in an organism or community that the file does not name
Subsystem of CP038001 (sDiegoMart/coralme), a genome-scale metabolic model of an organism or community that the file does not name. It holds 19 reactions and 21 genes.
The model file names no subsystems; reactions are grouped by the subsystem or pathway that their identifiers have in BiGG, VMH, KEGG or MetaCyc, so a group may be only a fragment of its pathway.

- H2O + Phosphoenolpyruvate + D-Erythrose 4-phosphate → Phosphate + 2-Dehydro-3-deoxy-D-arabino-heptonate 7-phosphate in the cytosol. 3-deoxy-D-arabino-heptulosonate 7-phosphate synthetase (EC 2.5.1.54), encoded by G_PA14_25980 or G_PA14_41920 or G_PA14_27330.
- 2-Dehydro-3-deoxy-D-arabino-heptonate 7-phosphate → Phosphate + 3-Dehydroquinate in the cytosol. 3-dehydroquinate synthase (EC 4.2.3.4), encoded by G_PA14_66600.
- 3-Dehydroquinate → H2O + 3-Dehydroshikimate in the cytosol. 3-dehydroquinate dehydratase, irreversible (EC 4.2.1.10), encoded by G_PA14_03030 or G_PA14_64090.
- H+ + NADPH + 3-Dehydroshikimate ⇌ NADP+ + Shikimate in the cytosol. Shikimate dehydrogenase (EC 1.1.1.25, 1.1.1.282), encoded by G_PA14_00290 or G_PA14_03020.
- ATP + Shikimate → ADP + H+ + Shikimate 5-phosphate in the cytosol. Shikimate kinase (EC 2.7.1.71), encoded by G_PA14_66610.
- Phosphoenolpyruvate + Shikimate 5-phosphate ⇌ Phosphate + 5-O-(1-Carboxyvinyl)-3-phosphoshikimate in the cytosol. 3-phosphoshikimate 1-carboxyvinyltransferase (EC 2.5.1.19), encoded by G_PA14_23310.
- 5-O-(1-Carboxyvinyl)-3-phosphoshikimate → Phosphate + Chorismate in the cytosol. Chorismate synthase (EC 4.2.3.5), encoded by G_PA14_42760.
- L-Glutamine + Chorismate → L-Glutamate + H+ + Pyruvate + Anthranilate in the cytosol. Anthranilate synthase (EC 4.1.3.27), encoded by G_PA14_07940 and G_PA14_08340.
- 5-Phospho-alpha-D-ribose 1-diphosphate + Anthranilate → Diphosphate + N-(5-Phospho-D-ribosyl)anthranilate in the cytosol. Anthranilate phosphoribosyltransferase (EC 2.4.2.18), encoded by G_PA14_08350.
- N-(5-Phospho-D-ribosyl)anthranilate → 1-(2-Carboxyphenylamino)-1-deoxy-D-ribulose 5-phosphate in the cytosol. Phosphoribosylanthranilate isomerase (irreversible) (EC 5.3.1.24), encoded by G_PA14_23850.
- H+ + 1-(2-Carboxyphenylamino)-1-deoxy-D-ribulose 5-phosphate → H2O + CO2 + C'-(3-Indolyl)-glycerol 3-phosphate in the cytosol. Indole-3-glycerol-phosphate synthase (EC 4.1.1.48), encoded by G_PA14_08360.
- L-Serine + C'-(3-Indolyl)-glycerol 3-phosphate → H2O + Glyceraldehyde 3-phosphate + L-Tryptophan in the cytosol. Tryptophan synthase (indoleglycerol phosphate) (EC 4.2.1.20), encoded by G_PA14_00440 and G_PA14_00450.
- C'-(3-Indolyl)-glycerol 3-phosphate → Glyceraldehyde 3-phosphate + Indole in the cytosol. Tryptophan synthase (indoleglycerol phosphate) (EC 4.1.2.8, 4.2.1.20), encoded by G_PA14_00440 and G_PA14_00450.
- L-Serine + Indole → H2O + L-Tryptophan in the cytosol. Tryptophan synthase (indole) (EC 4.2.1.122, 4.2.1.20), encoded by G_PA14_00440 and G_PA14_00450.
- 2-Oxoglutarate + L-Phenylalanine ⇌ L-Glutamate + Phenylpyruvate in the cytosol. Phenylalanine transaminase (EC 2.6.1.1, 2.6.1.5, 2.6.1.57, 2.6.1.9), encoded by G_PA14_23500 or G_PA14_53010.
- 2-Oxoglutarate + L-Tyrosine ⇌ L-Glutamate + 3-(4-Hydroxyphenyl)pyruvate in the cytosol. Tyrosine transaminase (EC 2.6.1.1, 2.6.1.5, 2.6.1.57, 2.6.1.9), encoded by G_PA14_23500.
- Chorismate → Prephenate in the cytosol. Chorismate mutase (EC 5.4.99.5, 4.2.1.51), encoded by G_PA14_23280.
- NAD+ + Prephenate → NADH + CO2 + 3-(4-Hydroxyphenyl)pyruvate in the cytosol. Prephenate dehydrogenase (EC 1.3.1.12, 2.5.1.19), encoded by G_PA14_23310.
- H+ + Prephenate → H2O + CO2 + Phenylpyruvate in the cytosol. Prephenate dehydratase (EC 4.2.1.51, 4.2.1.91, 5.4.99.5), encoded by G_PA14_23280.

Genes: G_PA14_08350, G_PA14_07940, G_PA14_08340, G_PA14_23280, G_PA14_42760, G_PA14_25980, G_PA14_41920, G_PA14_27330, G_PA14_66600, G_PA14_03030, G_PA14_64090, G_PA14_08360, G_PA14_23500, G_PA14_53010, G_PA14_23310, G_PA14_23850, G_PA14_00290, G_PA14_03020, G_PA14_66610, G_PA14_00440, G_PA14_00450